One subsystem of Desulfovibrio_8 (cgj-tang/MAMBO_MCMC_run), a genome-scale metabolic model of an organism or community that the file does not name: 19 reactions and 13 genes.
The model file names no subsystems; reactions are grouped by the subsystem or pathway that their identifiers have in BiGG, VMH, KEGG or MetaCyc, so a group may be only a fragment of its pathway.

reaction | equation | compartment | EC | gene rule | PMID
L-Arginine carboxy-lyase | L-Arginine + H+ → CO2 + Agmatine | cytosol_0 | 4.1.1.19 | kb|g.3574.peg.808 | -
Agmatine iminohydrolase | H2O + Agmatine → NH3 + N-Carbamoylputrescine | cytosol_0 | 3.5.3.12 | kb|g.3574.peg.3262 | -
L-Proline:NAD+ 5-oxidoreductase | NAD + L-Proline ⇌ NADH + H+ + 1-Pyrroline-5-carboxylate | cytosol_0 | 1.5.1.2 | kb|g.3574.peg.2963 | -
Proline dehydrogenase | FAD + L-Proline ⇌ FADH2 + 1-Pyrroline-5-carboxylate | cytosol_0 | 1.5.99.8 | kb|g.3574.peg.1463 | -
L-Proline:NADP+ 5-oxidoreductase | NADP + L-Proline ⇌ NADPH + H+ + 1-Pyrroline-5-carboxylate | cytosol_0 | 1.5.1.2 | kb|g.3574.peg.2963 | -
N2-Acetyl-L-ornithine:2-oxoglutarate aminotransferase | 2-Oxoglutarate + N-Acetylornithine ⇌ L-Glutamate + 2-Acetamido-5-oxopentanoate | cytosol_0 | 2.6.1.11 | kb|g.3574.peg.2495 | -
ATP:L-glutamate 5-phosphotransferase | ATP + L-Glutamate + H+ ⇌ ADP + L-Glutamyl 5-phosphate | cytosol_0 | 2.7.2.11 | kb|g.3574.peg.522 | -
L-Glutamate-5-semialdehyde:NADP+ 5-oxidoreductase (phosphorylationg) | NADPH + L-Glutamyl 5-phosphate → NADP + Phosphate + L-Glutamate5-semialdehyde | cytosol_0 | 1.2.1.41 | kb|g.3574.peg.3149 | -
L-Glutamate 5-semialdehyde:NAD+ oxidoreductase | H2O + NAD + L-Glutamate5-semialdehyde → NADH + L-Glutamate + 2 H+ | cytosol_0 | 1.2.1.88, 1.5.1.12 | kb|g.3574.peg.1463 | -
Acetyl-CoA:L-glutamate N-acetyltransferase | Acetyl-CoA + L-Glutamate ⇌ CoA + H+ + N-Acetyl-L-glutamate | cytosol_0 | 2.3.1.1 | kb|g.3574.peg.2653 | -
N2-Acetyl-L-ornithine:L-glutamate N-acetyltransferase | L-Glutamate + N-Acetylornithine ⇌ Ornithine + N-Acetyl-L-glutamate | cytosol_0 | 2.3.1.35 | kb|g.3574.peg.2653 | -
Carbamoyl-phosphate:L-ornithine carbamoyltransferase | Ornithine + Carbamoylphosphate ⇌ Phosphate + 2 H+ + Citrulline | cytosol_0 | 2.1.3.3 | kb|g.3574.peg.2783 | -
N2-Acetyl-L-ornithine amidohydrolase | H2O + N-Acetylornithine ⇌ Acetate + Ornithine | cytosol_0 | 3.5.1.14, 3.5.1.16 | kb|g.3574.peg.604 | -
ATP:N-acetyl-L-glutamate 5-phosphotransferase | ATP + H+ + N-Acetyl-L-glutamate ⇌ ADP + n-acetylglutamyl-phosphate | cytosol_0 | 2.7.2.8 | kb|g.3574.peg.2163 | -
N-Acetyl-L-glutamate-5-semialdehyde:NADP+ 5-oxidoreductase | NADP + Phosphate + 2-Acetamido-5-oxopentanoate ⇌ NADPH + n-acetylglutamyl-phosphate | cytosol_0 | 1.2.1.38 | kb|g.3574.peg.577 | -
L-glutamate 5-semialdehyde dehydratase (spontaneous) | L-Glutamate5-semialdehyde → H2O + H+ + 1-Pyrroline-5-carboxylate | cytosol_0 | - | unknown gene | -
4-Aminobutyraldehyde:NAD+ oxidoreductase | H2O + NADP + 4-Aminobutanal → NADPH + 2 H+ + GABA | cytosol_0 | 1.2.1.3 | kb|g.3574.peg.2879 | -
4-aminobutanal:NAD+ 1-oxidoreductase | H2O + NAD + 4-Aminobutanal → NADH + 2 H+ + GABA | cytosol_0 | 1.2.1.-, 1.2.1.19, 1.2.1.3 | kb|g.3574.peg.2879 | -
trans-4-Hydroxy-L-proline:NAD+ oxidoreductase | FAD + trans-4-Hydroxy-L-proline ⇌ FADH2 + 3-Hydroxy-L-1-pyrroline-5-carboxylate | cytosol_0 | 1.5.-.- | kb|g.3574.peg.1463 | -

Subsystem: Arginine and proline metabolism